One subsystem of Model Exported from COBRA Toolbox (emilpaulitz/PCM), a genome-scale metabolic model of Arabidopsis thaliana: 42 reactions and 21 genes.

1. A-CoA carboxylase, EC 6.4.1.2
   Adenosine 5-triphosphate + [FA0705] CoA 2:0 [Acetyl coenzyme A] + Bicarbonate -> Adenosine 5-diphosphate + Orthophosphate + H+, proton + [FA0705] CoA 3:1;O2 [Malonyl-Coenzyme A]  (chloroplast)
   Genes: (accD and CAC3 and BCCP2 and lcl_AYRZ02000008.1_prot_PHT73860.1_42) or (accD and CAC3 and CAC1 and lcl_AYRZ02000008.1_prot_PHT73860.1_42)

2. enoyl-(acyl carrier protein) reductase, EC 1.3.1.9
   NADH + H+, proton + [FA0706] 4:1(2E)-acp [But-2-enoyl-(acyl-carrier-protein)] -> NAD+ + [FA0706] 4:0-acp [Butyryl-(acyl-carrier-protein)]  (chloroplast)
   Genes: T459_01577 or T459_26635

3. ketoacyl-(ACP) synthase I, EC 2.3.1.41
   H+, proton + Malonyl-acyl-carrier-protein + [FA0706] 4:0-acp [Butyryl-(acyl-carrier-protein)] -> CO2, carbon dioxide + holo-[acyl-carrier-protein] + [FA0706] 6:1;O-acp [3-Oxohexanoyl-(acyl-carrier-protein)]  (chloroplast)
   Genes: T459_00101 or T459_00104 or T459_05202 or lcl_AYRZ02000002.1_prot_PHT90089.1_1136
   Evidence: PMID 21081696

4. malonyl-CoA:[acyl-carrier-protein] S-malonyltransferase, EC 2.3.1.39, 2.3.1.85, 2.3.1.86, 2.3.1.-
   [FA0705] CoA 3:1;O2 [Malonyl-Coenzyme A] + holo-[acyl-carrier-protein] <-> CoA + Malonyl-acyl-carrier-protein  (chloroplast)
   Genes: lcl_AYRZ02000001.1_prot_PHT95482.1_3364

5. ketoacyl-(ACP) synthase I, EC 2.3.1.41
   H+, proton + Malonyl-acyl-carrier-protein + [FA0706] 6:0-acp [Hexanoyl-(acyl-carrier-protein)] -> CO2, carbon dioxide + holo-[acyl-carrier-protein] + [FA0706] 8:1;O-acp [3-Oxooctanoyl-(acyl-carrier-protein)]  (chloroplast)
   Genes: T459_00101 or T459_00104 or T459_05202 or lcl_AYRZ02000002.1_prot_PHT90089.1_1136
   Evidence: PMID 21081696

6. decanoyl-[acyl-carrier protein] hydrolase, EC 3.1.2.21
   H2O, water + [FA0706] 10:0-acp [Decanoyl-(acyl-carrier-protein)] <-> H+, proton + holo-[acyl-carrier-protein] + Decanoic acid  (chloroplast)
   Genes: Q39473

7. enoyl-(acyl carrier protein) reductase, EC 1.3.1.9
   NADH + H+, proton + [FA0706] 6:1(2E)-acp [trans-Hex-2-enoyl-(acyl-carrier-protein)] -> NAD+ + [FA0706] 6:0-acp [Hexanoyl-(acyl-carrier-protein)]  (chloroplast)
   Genes: T459_01577 or T459_26635

8. enoyl-(acyl carrier protein) reductase, EC 1.3.1.9
   NADH + H+, proton + [FA0706] 8:1(2E)-acp [trans-Oct-2-enoyl-(acyl-carrier-protein)] -> NAD+ + [FA0706] 8:0-acp [Octanoyl-(acyl-carrier-protein)]  (chloroplast)
   Genes: T459_01577 or T459_26635

9. ketoacyl-(ACP) synthase I, EC 2.3.1.41
   H+, proton + Malonyl-acyl-carrier-protein + [FA0706] 8:0-acp [Octanoyl-(acyl-carrier-protein)] -> CO2, carbon dioxide + holo-[acyl-carrier-protein] + [FA0706] 10:1;O-acp [3-Oxodecanoyl-(acyl-carrier-protein)]  (chloroplast)
   Genes: T459_00101 or T459_00104 or T459_05202 or lcl_AYRZ02000002.1_prot_PHT90089.1_1136
   Evidence: PMID 21081696

10. dodecanoyl-[acyl-carrier-protein] hydrolase, EC 3.1.2.21
   H2O, water + [FA0706] 12:0-acp [Lauroyl-(acyl-carrier-protein)] <-> H+, proton + holo-[acyl-carrier-protein] + Dodecanoic acid  (chloroplast)
   Genes: FaTA or AT4G13050

11. enoyl-(acyl carrier protein) reductase, EC 1.3.1.9
   NADH + H+, proton + [FA0706] 10:1(2E)-acp [10:1(2E)-acp [trans-Dec-2-enoyl-(acyl-carrier-protein)]] -> NAD+ + [FA0706] 10:0-acp [Decanoyl-(acyl-carrier-protein)]  (chloroplast)
   Genes: T459_01577 or T459_26635

12. ketoacyl-(ACP) synthase I, EC 2.3.1.41
   H+, proton + Malonyl-acyl-carrier-protein + [FA0706] 10:0-acp [Decanoyl-(acyl-carrier-protein)] -> CO2, carbon dioxide + holo-[acyl-carrier-protein] + [FA0706] 12:1;O-acp [3-Oxododecanoyl-(acyl-carrier-protein)]  (chloroplast)
   Genes: T459_00101 or T459_00104 or T459_05202 or lcl_AYRZ02000002.1_prot_PHT90089.1_1136
   Evidence: PMID 21081696

13. octanoyl-[acyl-carrier protein] hydrolase, EC 3.1.2.21
   H2O, water + [FA0706] 8:0-acp [Octanoyl-(acyl-carrier-protein)] <-> holo-[acyl-carrier-protein] + Octanoic acid  (chloroplast)
   Genes: Q39473

14. 3-oxoacyl-(acyl-carrier-protein) reductase, EC 1.1.1.100
   NADPH + H+, proton + [FA0706] 12:1;O-acp [3-Oxododecanoyl-(acyl-carrier-protein)] -> NADP+ + [FA0706] 12:0;O-acp [(R)-3-Hydroxydodecanoyl-(acyl-carrier-protein)]  (chloroplast)
   Genes: T459_10038 or T459_17783

15. 3-hydroxyacyl-(acyl-carrier-protein) dehydratase, EC 4.2.1.59
   [FA0706] 12:0;O-acp [(R)-3-Hydroxydodecanoyl-(acyl-carrier-protein)] -> H2O, water + [FA0706] 12:1(2E)-acp [trans-Dodec-2-enoyl-(acyl-carrier-protein)]  (chloroplast)
   Evidence: PMID 19101548

16. acyl-ACP Thioesterase, EC 3.1.2.14
   H2O, water + [FA0706] 16:0-acp [Hexadecanoyl-[acyl-carrier-protein]] -> H+, proton + holo-[acyl-carrier-protein] + [FA0101] FA 16:0  (chloroplast)
   Genes: lcl_AYRZ02000006.1_prot_PHT80291.1_2717
   Evidence: PMID 12061798

17. enoyl-(acyl carrier protein) reductase, EC 1.3.1.9
   NADH + H+, proton + [FA0706] 12:1(2E)-acp [trans-Dodec-2-enoyl-(acyl-carrier-protein)] -> NAD+ + [FA0706] 12:0-acp [Lauroyl-(acyl-carrier-protein)]  (chloroplast)
   Genes: T459_01577 or T459_26635

18. ketoacyl-(ACP) synthase I, EC 2.3.1.41
   H+, proton + Malonyl-acyl-carrier-protein + [FA0706] 12:0-acp [Lauroyl-(acyl-carrier-protein)] -> CO2, carbon dioxide + holo-[acyl-carrier-protein] + [FA0706] 14:1;O-acp [3-Oxotetradecanoyl-(acyl-carrier-protein)]  (chloroplast)
   Genes: T459_00101 or T459_00104 or T459_05202 or lcl_AYRZ02000002.1_prot_PHT90089.1_1136
   Evidence: PMID 21081696

19. 3-oxoacyl-(acyl-carrier-protein) reductase, EC 1.1.1.100
   NADPH + H+, proton + [FA0706] 14:1;O-acp [3-Oxotetradecanoyl-(acyl-carrier-protein)] -> NADP+ + [FA0706] 14:0;O-acp [(3R)-3-Hydroxytetradecanoyl-(acyl-carrier-protein)]  (chloroplast)
   Genes: T459_10038 or T459_17783

20. 3-hydroxyacyl-(acyl-carrier-protein) dehydratase, EC 4.2.1.59
   [FA0706] 14:0;O-acp [(3R)-3-Hydroxytetradecanoyl-(acyl-carrier-protein)] -> H2O, water + [FA0706] 14:1(2E)-acp [trans-Tetradec-2-enoyl-(acyl-carrier-protein)]  (chloroplast)
   Evidence: PMID 19101548

21. acyl-ACP Thioesterase, EC 3.1.2.14
   H2O, water + [FA0706] 18:0-acp [Stearoyl-(acyl-carrier-protein)] -> H+, proton + holo-[acyl-carrier-protein] + [FA0101] FA 18:0  (chloroplast)
   Genes: lcl_AYRZ02000006.1_prot_PHT80291.1_2717
   Evidence: PMID 12061798

22. enoyl-(acyl carrier protein) reductase, EC 1.3.1.9
   NADH + H+, proton + [FA0706] 14:1(2E)-acp [trans-Tetradec-2-enoyl-(acyl-carrier-protein)] -> NAD+ + [FA0706] 14:0-acp [Tetradecanoyl-(acyl-carrier-protein)]  (chloroplast)
   Genes: T459_01577 or T459_26635

23. ketoacyl-(ACP) synthase I, EC 2.3.1.41
   H+, proton + Malonyl-acyl-carrier-protein + [FA0706] 14:0-acp [Tetradecanoyl-(acyl-carrier-protein)] -> CO2, carbon dioxide + holo-[acyl-carrier-protein] + [FA0706] 16:1;O-acp [3-Oxohexadecanoyl-(acyl-carrier-protein)]  (chloroplast)
   Genes: T459_00101 or T459_00104 or T459_05202 or lcl_AYRZ02000002.1_prot_PHT90089.1_1136
   Evidence: PMID 21081696

24. 3-oxoacyl-(acyl-carrier-protein) reductase, EC 1.1.1.100
   NADPH + H+, proton + [FA0706] 16:1;O-acp [3-Oxohexadecanoyl-(acyl-carrier-protein)] -> NADP+ + [FA0706] 16:0;O-acp [(3R)-3-Hydroxypalmitoyl-(acyl-carrier-protein)]  (chloroplast)
   Genes: T459_10038 or T459_17783

25. 3-hydroxyacyl-(acyl-carrier-protein) dehydratase, EC 4.2.1.59
   [FA0706] 16:0;O-acp [(3R)-3-Hydroxypalmitoyl-(acyl-carrier-protein)] -> H2O, water + [FA0706] 16:1(2E)-acp [trans-Hexadec-2-enoyl-(acyl-carrier-protein)]  (chloroplast)
   Evidence: PMID 19101548

26. acyl-ACP Thioesterase, EC 3.1.2.14
   H2O, water + [FA0706] 18:1(9Z)-acp [Oleoyl-(acyl-carrier-protein)] -> H+, proton + holo-[acyl-carrier-protein] + [FA0101] FA 18:1(9Z)  (chloroplast)
   Genes: lcl_AYRZ02000006.1_prot_PHT80291.1_2717
   Evidence: PMID 12061798

27. enoyl-(acyl carrier protein) reductase, EC 1.3.1.9
   NADH + H+, proton + [FA0706] 16:1(2E)-acp [trans-Hexadec-2-enoyl-(acyl-carrier-protein)] -> NAD+ + [FA0706] 16:0-acp [Hexadecanoyl-[acyl-carrier-protein]]  (chloroplast)
   Genes: T459_01577 or T459_26635

28. ketoacyl-(ACP) synthase II, EC 2.3.1.179
   H+, proton + Malonyl-acyl-carrier-protein + [FA0706] 16:0-acp [Hexadecanoyl-[acyl-carrier-protein]] -> CO2, carbon dioxide + holo-[acyl-carrier-protein] + [FA0706] 18:1;O-acp [3-Oxostearoyl-(acyl-carrier-protein)]  (chloroplast)

29. 3-oxoacyl-(acyl-carrier-protein) reductase, EC 1.1.1.100
   NADPH + H+, proton + [FA0706] 18:1;O-acp [3-Oxostearoyl-(acyl-carrier-protein)] -> NADP+ + [FA0706] 18:0;O-acp [(R)-3-Hydroxyoctadecanoyl-(acyl-carrier-protein)]  (chloroplast)
   Genes: T459_10038 or T459_17783

30. 3-hydroxyacyl-(acyl-carrier-protein) dehydratase, EC 4.2.1.59
   [FA0706] 18:0;O-acp [(R)-3-Hydroxyoctadecanoyl-(acyl-carrier-protein)] -> H2O, water + [FA0706] 18:1(2E)-acp [trans-Octadec-2-enoyl-(acyl-carrier-protein)]  (chloroplast)
   Evidence: PMID 19101548

31. tetradecanoyl-[acyl-carrier protein] hydrolase, EC 3.1.2.14
   H2O, water + [FA0706] 14:0-acp [Tetradecanoyl-(acyl-carrier-protein)] -> holo-[acyl-carrier-protein] + Tetradecanoic acid  (chloroplast)
   Genes: FaTA or AT4G13050
   Note: Imported from aragem model, gpr from Uniprot

32. enoyl-(acyl carrier protein) reductase, EC 1.3.1.9
   NADH + H+, proton + [FA0706] 18:1(2E)-acp [trans-Octadec-2-enoyl-(acyl-carrier-protein)] -> NAD+ + [FA0706] 18:0-acp [Stearoyl-(acyl-carrier-protein)]  (chloroplast)
   Genes: T459_01577 or T459_26635

33. stearoyl-(acyl-carrier-protein) 9-desaturase, EC 1.14.19.2
   O2, oxygen + 2 H+, proton + 2 Reduced ferredoxin + [FA0706] 18:0-acp [Stearoyl-(acyl-carrier-protein)] -> 2 H2O, water + 2 Oxidized ferredoxin + [FA0706] 18:1(9Z)-acp [Oleoyl-(acyl-carrier-protein)]  (chloroplast)
   Genes: T459_09003 or lcl_AYRZ02000003.1_prot_PHT86897.1_1776 or lcl_AYRZ02000006.1_prot_PHT78575.1_1001
   Evidence: PMID 17072561

34. 3-oxoacyl-(acyl-carrier-protein) reductase, EC 1.1.1.100
   NADPH + H+, proton + [FA0706] 4:0-acp [Acetoacetyl-(acyl-carrier-protein)] -> NADP+ + [FA0706] 4:0;3OH-acp [(3R)-3-Hydroxybutanoyl-(acyl-carrier-protein)]  (chloroplast)
   Genes: T459_10038 or T459_17783

35. 3-hydroxyacyl-(acyl-carrier-protein) dehydratase, EC 4.2.1.59
   [FA0706] 4:0;3OH-acp [(3R)-3-Hydroxybutanoyl-(acyl-carrier-protein)] -> H2O, water + [FA0706] 4:1(2E)-acp [But-2-enoyl-(acyl-carrier-protein)]  (chloroplast)
   Evidence: PMID 19101548

36. 3-oxoacyl-(acyl-carrier-protein) reductase, EC 1.1.1.100
   NADPH + H+, proton + [FA0706] 6:1;O-acp [3-Oxohexanoyl-(acyl-carrier-protein)] -> NADP+ + [FA0706] 6:0;O-acp [(R)-3-Hydroxyhexanoyl-(acyl-carrier-protein)]  (chloroplast)
   Genes: T459_10038 or T459_17783

37. 3-hydroxyacyl-(acyl-carrier-protein) dehydratase, EC 4.2.1.59
   [FA0706] 6:0;O-acp [(R)-3-Hydroxyhexanoyl-(acyl-carrier-protein)] -> H2O, water + [FA0706] 6:1(2E)-acp [trans-Hex-2-enoyl-(acyl-carrier-protein)]  (chloroplast)
   Evidence: PMID 19101548

38. 3-oxoacyl-(acyl-carrier-protein) reductase, EC 1.1.1.100
   NADPH + H+, proton + [FA0706] 8:1;O-acp [3-Oxooctanoyl-(acyl-carrier-protein)] -> NADP+ + [FA0706] 8:1;O-acp [(3R)-3-Hydroxyoctanoyl-(acyl-carrier-protein)]  (chloroplast)
   Genes: T459_10038 or T459_17783

39. 3-hydroxyacyl-(acyl-carrier-protein) dehydratase, EC 4.2.1.59
   [FA0706] 8:1;O-acp [(3R)-3-Hydroxyoctanoyl-(acyl-carrier-protein)] -> H2O, water + [FA0706] 8:1(2E)-acp [trans-Oct-2-enoyl-(acyl-carrier-protein)]  (chloroplast)
   Evidence: PMID 19101548

40. 3-oxoacyl-(acyl-carrier-protein) reductase, EC 1.1.1.100
   NADPH + H+, proton + [FA0706] 10:1;O-acp [3-Oxodecanoyl-(acyl-carrier-protein)] -> NADP+ + [FA0706] 10:0;O-acp [(R)-3-Hydroxydecanoyl-(acyl-carrier-protein)]  (chloroplast)
   Genes: T459_10038 or T459_17783

41. 3-hydroxyacyl-(acyl-carrier-protein) dehydratase, EC 4.2.1.59
   [FA0706] 10:0;O-acp [(R)-3-Hydroxydecanoyl-(acyl-carrier-protein)] -> H2O, water + [FA0706] 10:1(2E)-acp [10:1(2E)-acp [trans-Dec-2-enoyl-(acyl-carrier-protein)]]  (chloroplast)
   Evidence: PMID 19101548

42. ketoacyl-(ACP) synthase III, EC 2.3.1.180
   [FA0705] CoA 2:0 [Acetyl coenzyme A] + H+, proton + Malonyl-acyl-carrier-protein -> CoA + CO2, carbon dioxide + [FA0706] 4:0-acp [Acetoacetyl-(acyl-carrier-protein)]  (chloroplast)
   Evidence: PMID 20547590

Genes: lcl_AYRZ02000001.1_prot_PHT95482.1_3364, accD, CAC3, BCCP2, lcl_AYRZ02000008.1_prot_PHT73860.1_42, CAC1, T459_01577, T459_26635, lcl_AYRZ02000006.1_prot_PHT80291.1_2717, T459_10038, T459_17783, T459_00101, T459_00104, T459_05202, lcl_AYRZ02000002.1_prot_PHT90089.1_1136, T459_09003, lcl_AYRZ02000003.1_prot_PHT86897.1_1776, lcl_AYRZ02000006.1_prot_PHT78575.1_1001, Q39473, FaTA, AT4G13050

Subsystem: fatty acid synthesis